Transport, Inner Membrane in Pseudomonas protegens CHA0 (part 2 of 2)
Subsystem of EMBL GEMs Pseudomonas protegens CHA0, a genome-scale metabolic model of Pseudomonas protegens CHA0. It holds 185 reactions and 195 genes.
The model file names no subsystems; reactions are grouped by the subsystem or pathway that their identifiers have in BiGG, VMH, KEGG or MetaCyc, so a group may be only a fragment of its pathway.

106. Oxalate:Formate antiporter (periplasm) (OXFOt4pp)
   Formate [cytosol] + Oxalate [periplasm] <-> Oxalate [cytosol] + Formate [periplasm]

107. Phosphatidate transport via ABC system (n-C12:0, periplasm) (PA120abcpp)
   ATP [cytosol] + H2O [cytosol] + 1,2-didodecanoyl-sn-glycerol 3-phosphate [cytosol] -> ADP [cytosol] + H+ [cytosol] + Phosphate [cytosol] + 1,2-didodecanoyl-sn-glycerol 3-phosphate [periplasm]
   Genes: PPRCHA0_RS15515 [WP_015635597_1] or PPRCHA0_RS21550 [WP_015636455_1] or WP_041752061.1

108. Phosphatidate transport via ABC system (n-C14:0, periplasm) (PA140abcpp)
   ATP [cytosol] + H2O [cytosol] + 1,2-ditetradecanoyl-sn-glycerol 3-phosphate [cytosol] -> ADP [cytosol] + H+ [cytosol] + Phosphate [cytosol] + 1,2-ditetradecanoyl-sn-glycerol 3-phosphate [periplasm]
   Genes: PPRCHA0_RS15515 [WP_015635597_1] or PPRCHA0_RS21550 [WP_015636455_1] or WP_041752061.1

109. Phosphatidate transport via ABC system (n-C14:1, periplasm) (PA141abcpp)
   ATP [cytosol] + H2O [cytosol] + 1,2-ditetradec-7-enoyl-sn-glycerol 3-phosphate [cytosol] -> ADP [cytosol] + H+ [cytosol] + Phosphate [cytosol] + 1,2-ditetradec-7-enoyl-sn-glycerol 3-phosphate [periplasm]
   Genes: PPRCHA0_RS15515 [WP_015635597_1] or PPRCHA0_RS21550 [WP_015636455_1] or WP_041752061.1

110. Phosphatidate transport via ABC system (n-C16:0, periplasm) (PA160abcpp)
   ATP [cytosol] + H2O [cytosol] + 1,2-dihexadecanoyl-sn-glycerol 3-phosphate [cytosol] -> ADP [cytosol] + H+ [cytosol] + Phosphate [cytosol] + 1,2-dihexadecanoyl-sn-glycerol 3-phosphate [periplasm]
   Genes: PPRCHA0_RS15515 [WP_015635597_1] or PPRCHA0_RS21550 [WP_015636455_1] or WP_041752061.1

111. Phosphatidate transport via ABC system (n-C16:1, periplasm) (PA161abcpp)
   ATP [cytosol] + H2O [cytosol] + 1,2-dihexadec-9-enoyl-sn-glycerol 3-phosphate [cytosol] -> ADP [cytosol] + H+ [cytosol] + Phosphate [cytosol] + 1,2-dihexadec-9-enoyl-sn-glycerol 3-phosphate [periplasm]
   Genes: PPRCHA0_RS15515 [WP_015635597_1] or PPRCHA0_RS21550 [WP_015636455_1] or WP_041752061.1

112. Phosphatidate transport via ABC system (n-C18:0, periplasm) (PA180abcpp)
   ATP [cytosol] + H2O [cytosol] + 1,2-dioctadecanoyl-sn-glycerol 3-phosphate [cytosol] -> ADP [cytosol] + H+ [cytosol] + Phosphate [cytosol] + 1,2-dioctadecanoyl-sn-glycerol 3-phosphate [periplasm]
   Genes: PPRCHA0_RS15515 [WP_015635597_1] or PPRCHA0_RS21550 [WP_015636455_1] or WP_041752061.1

113. Phosphatidate transport via ABC system (n-C18:1, periplasm) (PA181abcpp)
   ATP [cytosol] + H2O [cytosol] + 1,2-dioctadec-11-enoyl-sn-glycerol 3-phosphate [cytosol] -> ADP [cytosol] + H+ [cytosol] + Phosphate [cytosol] + 1,2-dioctadec-11-enoyl-sn-glycerol 3-phosphate [periplasm]
   Genes: PPRCHA0_RS15515 [WP_015635597_1] or PPRCHA0_RS21550 [WP_015636455_1] or WP_041752061.1

114. Phenylacetic acid transport via sodium symport MSF (PACt3)
   Sodium [periplasm] + Phenylacetic acid [periplasm] <-> Sodium [cytosol] + Phenylacetic acid [cytosol]
   Genes: PPRCHA0_RS16250 [WP_015635703_1]

115. Phosphatidylethanolamine transport via ABC system (n-C12:0, periplasm) (PE120abcpp)
   ATP [cytosol] + H2O [cytosol] + Phosphatidylethanolamine (didodecanoyl, n-C12:0) [cytosol] -> ADP [cytosol] + H+ [cytosol] + Phosphate [cytosol] + Phosphatidylethanolamine (didodecanoyl, n-C12:0) [periplasm]
   Genes: msbA [WP_011058900_1] or PPRCHA0_RS15515 [WP_015635597_1] or PPRCHA0_RS21550 [WP_015636455_1] or WP_041752061.1

116. Phosphatidylethanolamine transport via ABC system (n-C14:0, periplasm) (PE140abcpp)
   ATP [cytosol] + H2O [cytosol] + Phosphatidylethanolamine (ditetradecanoyl, n-C14:0) [cytosol] -> ADP [cytosol] + H+ [cytosol] + Phosphate [cytosol] + Phosphatidylethanolamine (ditetradecanoyl, n-C14:0) [periplasm]
   Genes: PPRCHA0_RS15515 [WP_015635597_1] or PPRCHA0_RS21550 [WP_015636455_1] or WP_041752061.1

117. Phosphatidylethanolamine transport via ABC system (n-C14:1, periplasm) (PE141abcpp)
   ATP [cytosol] + H2O [cytosol] + Phosphatidylethanolamine (ditetradec-7-enoyl, n-C14:1) [cytosol] -> ADP [cytosol] + H+ [cytosol] + Phosphate [cytosol] + Phosphatidylethanolamine (ditetradec-7-enoyl, n-C14:1) [periplasm]
   Genes: PPRCHA0_RS15515 [WP_015635597_1] or PPRCHA0_RS21550 [WP_015636455_1] or WP_041752061.1

118. Phosphatidylethanolamine transport via ABC system (n-C16:0, periplasm) (PE160abcpp)
   ATP [cytosol] + H2O [cytosol] + Phosphatidylethanolamine (dihexadecanoyl, n-C16:0) [cytosol] -> ADP [cytosol] + H+ [cytosol] + Phosphate [cytosol] + Phosphatidylethanolamine (dihexadecanoyl, n-C16:0) [periplasm]
   Genes: msbA [WP_011058900_1] or PPRCHA0_RS15515 [WP_015635597_1] or PPRCHA0_RS21550 [WP_015636455_1] or WP_041752061.1

119. Phosphatidylethanolamine transport via ABC system (n-C16:1, periplasm) (PE161abcpp)
   ATP [cytosol] + H2O [cytosol] + Phosphatidylethanolamine (dihexadec-9enoyl, n-C16:1) [cytosol] -> ADP [cytosol] + H+ [cytosol] + Phosphate [cytosol] + Phosphatidylethanolamine (dihexadec-9enoyl, n-C16:1) [periplasm]
   Genes: msbA [WP_011058900_1] or PPRCHA0_RS15515 [WP_015635597_1] or PPRCHA0_RS21550 [WP_015636455_1] or WP_041752061.1

120. Phosphatidylethanolamine transport via ABC system (n-C18:0, periplasm) (PE180abcpp)
   ATP [cytosol] + H2O [cytosol] + Phosphatidylethanolamine (dioctadecanoyl, n-C18:0) [cytosol] -> ADP [cytosol] + H+ [cytosol] + Phosphate [cytosol] + Phosphatidylethanolamine (dioctadecanoyl, n-C18:0) [periplasm]
   Genes: msbA [WP_011058900_1] or PPRCHA0_RS15515 [WP_015635597_1] or PPRCHA0_RS21550 [WP_015636455_1] or WP_041752061.1

121. Phosphatidylethanolamine transport via ABC system (n-C18:1, periplasm) (PE181abcpp)
   ATP [cytosol] + H2O [cytosol] + Phosphatidylethanolamine (dioctadec-11-enoyl, n-C18:1) [cytosol] -> ADP [cytosol] + H+ [cytosol] + Phosphate [cytosol] + Phosphatidylethanolamine (dioctadec-11-enoyl, n-C18:1) [periplasm]
   Genes: msbA [WP_011058900_1] or PPRCHA0_RS15515 [WP_015635597_1] or PPRCHA0_RS21550 [WP_015636455_1] or WP_041752061.1

122. Phosphatidylglycerol transport via ABC system (n-C12:0, periplasm) (PG120abcpp)
   ATP [cytosol] + H2O [cytosol] + Phosphatidylglycerol (didodecanoyl, n-C12:0) [cytosol] -> ADP [cytosol] + H+ [cytosol] + Phosphate [cytosol] + Phosphatidylglycerol (didodecanoyl, n-C12:0) [periplasm]
   Genes: PPRCHA0_RS15515 [WP_015635597_1] or PPRCHA0_RS21550 [WP_015636455_1] or WP_041752061.1

123. Phosphatidylglycerol transport via ABC system (n-C14:0, periplasm) (PG140abcpp)
   ATP [cytosol] + H2O [cytosol] + Phosphatidylglycerol (ditetradecanoyl, n-C14:0) [cytosol] -> ADP [cytosol] + H+ [cytosol] + Phosphate [cytosol] + Phosphatidylglycerol (ditetradecanoyl, n-C14:0) [periplasm]
   Genes: PPRCHA0_RS15515 [WP_015635597_1] or PPRCHA0_RS21550 [WP_015636455_1] or WP_041752061.1

124. Phosphatidylglycerol transport via ABC system (n-C14:1, periplasm) (PG141abcpp)
   ATP [cytosol] + H2O [cytosol] + Phosphatidylglycerol (ditetradec-7-enoyl, n-C14:1) [cytosol] -> ADP [cytosol] + H+ [cytosol] + Phosphate [cytosol] + Phosphatidylglycerol (ditetradec-7-enoyl, n-C14:1) [periplasm]
   Genes: PPRCHA0_RS15515 [WP_015635597_1] or PPRCHA0_RS21550 [WP_015636455_1] or WP_041752061.1

125. Phosphatidylglycerol transport via ABC system (n-C16:0, periplasm) (PG160abcpp)
   ATP [cytosol] + H2O [cytosol] + Phosphatidylglycerol (dihexadecanoyl, n-C16:0) [cytosol] -> ADP [cytosol] + H+ [cytosol] + Phosphate [cytosol] + Phosphatidylglycerol (dihexadecanoyl, n-C16:0) [periplasm]
   Genes: PPRCHA0_RS15515 [WP_015635597_1] or PPRCHA0_RS21550 [WP_015636455_1] or WP_041752061.1

126. Phosphatidylglycerol transport via ABC system (n-C16:1, periplasm) (PG161abcpp)
   ATP [cytosol] + H2O [cytosol] + Phosphatidylglycerol (dihexadec-9-enoyl, n-C16:1) [cytosol] -> ADP [cytosol] + H+ [cytosol] + Phosphate [cytosol] + Phosphatidylglycerol (dihexadec-9-enoyl, n-C16:1) [periplasm]
   Genes: PPRCHA0_RS15515 [WP_015635597_1] or PPRCHA0_RS21550 [WP_015636455_1] or WP_041752061.1

127. Phosphatidylglycerol transport via ABC system (n-C18:0, periplasm) (PG180abcpp)
   ATP [cytosol] + H2O [cytosol] + Phosphatidylglycerol (dioctadecanoyl, n-C18:0) [cytosol] -> ADP [cytosol] + H+ [cytosol] + Phosphate [cytosol] + Phosphatidylglycerol (dioctadecanoyl, n-C18:0) [periplasm]
   Genes: PPRCHA0_RS15515 [WP_015635597_1] or PPRCHA0_RS21550 [WP_015636455_1] or WP_041752061.1

128. Phosphatidylglycerol transport via ABC system (n-C18:1, periplasm) (PG181abcpp)
   ATP [cytosol] + H2O [cytosol] + Phosphatidylglycerol (dioctadec-11-enoyl, n-C18:1) [cytosol] -> ADP [cytosol] + H+ [cytosol] + Phosphate [cytosol] + Phosphatidylglycerol (dioctadec-11-enoyl, n-C18:1) [periplasm]
   Genes: PPRCHA0_RS15515 [WP_015635597_1] or PPRCHA0_RS21550 [WP_015636455_1] or WP_041752061.1

129. Phosphatidylglycerophosphate transport via ABC system (n-C12:0, periplasm) (PGP120abcpp)
   ATP [cytosol] + H2O [cytosol] + Phosphatidylglycerophosphate (didodecanoyl, n-C12:0) [cytosol] -> ADP [cytosol] + H+ [cytosol] + Phosphate [cytosol] + Phosphatidylglycerophosphate (didodecanoyl, n-C12:0) [periplasm]
   Genes: msbA [WP_011058900_1] or PPRCHA0_RS15515 [WP_015635597_1] or PPRCHA0_RS21550 [WP_015636455_1] or WP_041752061.1

130. Phosphatidylglycerophosphate transport via ABC system (n-C16:0, periplasm) (PGP160abcpp)
   ATP [cytosol] + H2O [cytosol] + Phosphatidylglycerophosphate (dihexadecanoyl, n-C16:0) [cytosol] -> ADP [cytosol] + H+ [cytosol] + Phosphate [cytosol] + Phosphatidylglycerophosphate (dihexadecanoyl, n-C16:0) [periplasm]
   Genes: msbA [WP_011058900_1] or PPRCHA0_RS15515 [WP_015635597_1] or PPRCHA0_RS21550 [WP_015636455_1] or WP_041752061.1

131. Phosphatidylglycerophosphate transport via ABC system (n-C16:1, periplasm) (PGP161abcpp)
   ATP [cytosol] + H2O [cytosol] + Phosphatidylglycerophosphate (dihexadec-9-enoyl, n-C16:1) [cytosol] -> ADP [cytosol] + H+ [cytosol] + Phosphate [cytosol] + Phosphatidylglycerophosphate (dihexadec-9-enoyl, n-C16:1) [periplasm]
   Genes: msbA [WP_011058900_1] or PPRCHA0_RS15515 [WP_015635597_1] or PPRCHA0_RS21550 [WP_015636455_1] or WP_041752061.1

132. Phosphatidylglycerophosphate transport via ABC system (n-C18:0, periplasm) (PGP180abcpp)
   ATP [cytosol] + H2O [cytosol] + Phosphatidylglycerophosphate (dioctadecanoyl, n-C18:0) [cytosol] -> ADP [cytosol] + H+ [cytosol] + Phosphate [cytosol] + Phosphatidylglycerophosphate (dioctadecanoyl, n-C18:0) [periplasm]
   Genes: msbA [WP_011058900_1] or PPRCHA0_RS15515 [WP_015635597_1] or PPRCHA0_RS21550 [WP_015636455_1] or WP_041752061.1

133. Phosphatidylglycerophosphate transport via ABC system (n-C18:1, periplasm) (PGP181abcpp)
   ATP [cytosol] + H2O [cytosol] + Phosphatidylglycerophosphate (dioctadec-11-enoyl, n-C18:1) [cytosol] -> ADP [cytosol] + H+ [cytosol] + Phosphate [cytosol] + Phosphatidylglycerophosphate (dioctadec-11-enoyl, n-C18:1) [periplasm]
   Genes: msbA [WP_011058900_1] or PPRCHA0_RS15515 [WP_015635597_1] or PPRCHA0_RS21550 [WP_015636455_1] or WP_041752061.1

134. L-phenylalanine reversible transport via proton symport (periplasm) (PHEt2rpp)
   H+ [periplasm] + L-Phenylalanine [periplasm] <-> H+ [cytosol] + L-Phenylalanine [cytosol]
   Genes: PPRCHA0_RS03980 [WP_011059120_1] or PPRCHA0_RS08385 [WP_011059942_1] or PPRCHA0_RS08395 [WP_011059944_1] or PPRCHA0_RS04015 [WP_041751938_1]

135. Phosphate transport in via three Na+ symporter (periplasm) (PIt7ipp)
   3 Sodium [periplasm] + Phosphate [periplasm] -> 3 Sodium [cytosol] + Phosphate [cytosol]
   Genes: PPRCHA0_RS17300 [WP_011061633_1]

136. Na+/Propionate symporter (periplasm) (PPAt4pp)
   Sodium [periplasm] + Propionate (n-C3:0) [periplasm] -> Sodium [cytosol] + Propionate (n-C3:0) [cytosol]

137. Propanol transport in via proton symport (periplasm) (PPOHt2pp)
   H+ [periplasm] + 1-Propanol [periplasm] -> H+ [cytosol] + 1-Propanol [cytosol]

138. L-proline transport via ABC system (periplasm) (PROabcpp)
   ATP [cytosol] + H2O [cytosol] + L-Proline [periplasm] -> ADP [cytosol] + H+ [cytosol] + Phosphate [cytosol] + L-Proline [cytosol]
   Genes: (PPRCHA0_RS13420 [WP_015635283_1] and PPRCHA0_RS13425 [WP_015635284_1]) or (PPRCHA0_RS02175 [WP_011058779_1] and PPRCHA0_RS02180 [WP_011058780_1] and PPRCHA0_RS02170 [WP_015633846_1]) or (PPRCHA0_RS04605 [WP_011059225_1] and PPRCHA0_RS04600 [WP_015634138_1] and PPRCHA0_RS04610 [WP_015634139_1]) or (PPRCHA0_RS04615 [WP_011059227_1] and PPRCHA0_RS04600 [WP_015634138_1] and PPRCHA0_RS04610 [WP_015634139_1]) or (PPRCHA0_RS29235 [WP_011063937_1] and choV [WP_011063939_1] and choW [WP_019095263_1]) or (PPRCHA0_RS05515 [WP_011059399_1] and PPRCHA0_RS05525 [WP_011059401_1] and PPRCHA0_RS05530 [WP_011059402_1] and PPRCHA0_RS05520 [WP_015634253_1])

139. L-proline reversible transport via proton symport (periplasm) (PROt2rpp)
   H+ [periplasm] + L-Proline [periplasm] <-> H+ [cytosol] + L-Proline [cytosol]
   Genes: PPRCHA0_RS02195 [WP_015633849_1] or PPRCHA0_RS11380 [WP_015634964_1] or PPRCHA0_RS31065 [WP_015637502_1]

140. L-Prolinylglycine (Pro-Gly) transport via ABC system (periplasm) (PROGLYabcpp)
   ATP [cytosol] + H2O [cytosol] + L-Prolinylglycine [periplasm] -> ADP [cytosol] + H+ [cytosol] + Phosphate [cytosol] + L-Prolinylglycine [cytosol]
   Genes: (PPRCHA0_RS04645 [WP_011059233_1] and PPRCHA0_RS04630 [WP_015634143_1] and PPRCHA0_RS04635 [WP_015634144_1] and PPRCHA0_RS04640 [WP_015634145_1] and PPRCHA0_RS04660 [WP_015634146_1]) or (PPRCHA0_RS04645 [WP_011059233_1] and PPRCHA0_RS04630 [WP_015634143_1] and PPRCHA0_RS04635 [WP_015634144_1] and PPRCHA0_RS04640 [WP_015634145_1] and PPRCHA0_RS04665 [WP_015634147_1])

141. Na+/Proline-L symporter (periplasm) (PROt4pp)
   Sodium [periplasm] + L-Proline [periplasm] -> Sodium [cytosol] + L-Proline [cytosol]
   Genes: putP [WP_011058869_1]

142. Putrescine transport via ABC system (periplasm) (PTRCabcpp), EC 3.6.3.31
   ATP [cytosol] + H2O [cytosol] + Putrescine [periplasm] -> ADP [cytosol] + H+ [cytosol] + Phosphate [cytosol] + Putrescine [cytosol]
   Genes: PPRCHA0_RS01805 [WP_015633810_1] or (PPRCHA0_RS28575 [WP_011063814_1] and PPRCHA0_RS28580 [WP_011063815_1] and PPRCHA0_RS28585 [WP_011063816_1] and PPRCHA0_RS28590 [WP_015637246_1]) or (PPRCHA0_RS30050 [WP_011064095_1] and WP_011064096.1 and PPRCHA0_RS30060 [WP_011064097_1] and PPRCHA0_RS30075 [WP_011064100_1]) or (PPRCHA0_RS30050 [WP_011064095_1] and WP_011064096.1 and PPRCHA0_RS30060 [WP_011064097_1] and PPRCHA0_RS30065 [WP_015637412_1]) or (PPRCHA0_RS01795 [WP_015633808_1] and PPRCHA0_RS26260 [WP_015636984_1] and PPRCHA0_RS26270 [WP_015636986_1] and PPRCHA0_RS30070 [WP_026020018_1]) or (PPRCHA0_RS26260 [WP_015636984_1] and PPRCHA0_RS26265 [WP_015636985_1] and PPRCHA0_RS26270 [WP_015636986_1] and PPRCHA0_RS30070 [WP_026020018_1])

143. Putrescine transport in via proton symport (PTRCt2pp)
   H+ [periplasm] + Putrescine [periplasm] -> H+ [cytosol] + Putrescine [cytosol]
   Genes: PPRCHA0_RS24975 [WP_015636840_1]

144. D-ribose transport via ABC system (periplasm) (RIBabcpp), EC 3.6.3.17
   ATP [cytosol] + H2O [cytosol] + D-Ribose [periplasm] -> ADP [cytosol] + H+ [cytosol] + Phosphate [cytosol] + D-Ribose [cytosol]
   Genes: PPRCHA0_RS03835 [WP_015634035_1] or (PPRCHA0_RS11005 [WP_011060406_1] and rbsD [WP_011060411_1] and PPRCHA0_RS11010 [WP_015634919_1] and PPRCHA0_RS11015 [WP_015634920_1])

145. Salmochelin S4 transport via ABC system periplasm (SALCHS4abcpp)
   ATP [cytosol] + H2O [cytosol] + Salmochelin-S4 [cytosol] -> ADP [cytosol] + H+ [cytosol] + Phosphate [cytosol] + Salmochelin-S4 [periplasm]
   Genes: PPRCHA0_RS16405 [WP_015635730_1]

146. L-serine reversible transport via proton symport (periplasm) (SERt2rpp)
   H+ [periplasm] + L-Serine [periplasm] <-> H+ [cytosol] + L-Serine [cytosol]
   Genes: PPRCHA0_RS13840 [WP_011060927_1] or PPRCHA0_RS05170 [WP_015634205_1]

147. L-serine via sodium symport (periplasm) (SERt4pp)
   Sodium [periplasm] + L-Serine [periplasm] -> Sodium [cytosol] + L-Serine [cytosol]
   Genes: sstT [WP_015636354_1]

148. Sulfoacetate transport via ABC system (periplasm) (SULFACabcpp)
   ATP [cytosol] + H2O [cytosol] + Sulfoacetate [periplasm] -> ADP [cytosol] + H+ [cytosol] + Phosphate [cytosol] + Sulfoacetate [cytosol]
   Genes: (PPRCHA0_RS07245 [WP_011059720_1] and PPRCHA0_RS07265 [WP_011059724_1] and PPRCHA0_RS07240 [WP_015634466_1]) or (PPRCHA0_RS07245 [WP_011059720_1] and PPRCHA0_RS07240 [WP_015634466_1] and PPRCHA0_RS07290 [WP_015634473_1]) or (PPRCHA0_RS16445 [WP_011061466_1] and PPRCHA0_RS16450 [WP_011061467_1] and PPRCHA0_RS16455 [WP_011061468_1])

149. T4HCINNM transport via diffusion  periplasm (T4HCINNMtpp)
   Trans 4 Hydroxycinnamate [periplasm] <-> Trans 4 Hydroxycinnamate [cytosol]

150. D-tartrate transport via proton symport (3 H) (periplasm) (TARTt2_3pp)
   3 H+ [periplasm] + D-tartrate [periplasm] -> 3 H+ [cytosol] + D-tartrate [cytosol]

151. Taurine transport via ABC system (periplasm) (TAURabcpp), EC 3.6.3.36
   ATP [cytosol] + H2O [cytosol] + Taurine [periplasm] -> ADP [cytosol] + H+ [cytosol] + Phosphate [cytosol] + Taurine [cytosol]
   Genes: (tauB [WP_011058651_1] and tauC [WP_015633765_1] and tauA [WP_015633766_1]) or (PPRCHA0_RS16445 [WP_011061466_1] and PPRCHA0_RS16450 [WP_011061467_1] and PPRCHA0_RS16455 [WP_011061468_1]) or (ssuB [WP_011064107_1] and ssuC [WP_011064108_1] and PPRCHA0_RS30125 [WP_011064110_1])

152. L-tryptophan reversible transport via proton symport (periplasm) (TRPt2rpp)
   H+ [periplasm] + L-Tryptophan [periplasm] <-> H+ [cytosol] + L-Tryptophan [cytosol]
   Genes: PPRCHA0_RS03980 [WP_011059120_1]

153. L-tyrosine reversible transport via proton symport (periplasm) (TYRt2rpp)
   H+ [periplasm] + L-Tyrosine [periplasm] <-> H+ [cytosol] + L-Tyrosine [cytosol]
   Genes: PPRCHA0_RS03980 [WP_011059120_1] or PPRCHA0_RS08385 [WP_011059942_1] or PPRCHA0_RS08395 [WP_011059944_1] or PPRCHA0_RS04015 [WP_041751938_1]

154. UHBZ1t LPAREN pp RPAREN (UHBZ1t_pp)
   H+ [periplasm] + 4-Hydroxybenzoate [periplasm] <-> 4-Hydroxybenzoate [cytosol] + H+ [cytosol]
   Genes: PPRCHA0_RS06930 [WP_011059658_1]

155. Urea transport via facilitate diffusion (periplasm) (UREAtpp)
   Urea [periplasm] <-> Urea [cytosol]

156. L-valine transport via ABC system (periplasm) (VALabcpp)
   ATP [cytosol] + H2O [cytosol] + L-Valine [periplasm] -> ADP [cytosol] + H+ [cytosol] + Phosphate [cytosol] + L-Valine [cytosol]
   Genes: (PPRCHA0_RS05515 [WP_011059399_1] and PPRCHA0_RS05525 [WP_011059401_1] and PPRCHA0_RS05530 [WP_011059402_1] and PPRCHA0_RS05520 [WP_015634253_1]) or (PPRCHA0_RS03155 [WP_011058966_1] and PPRCHA0_RS03160 [WP_011058967_1] and PPRCHA0_RS03170 [WP_011058969_1] and PPRCHA0_RS03175 [WP_011058970_1] and livM [WP_015633950_1]) or (livG [WP_011059639_1] and PPRCHA0_RS06845 [WP_011059640_1] and livH [WP_011059641_1] and PPRCHA0_RS06855 [WP_011059642_1] and PPRCHA0_RS06835 [WP_015634412_1])

157. L-valine reversible transport via proton symport (periplasm) (VALt2rpp)
   H+ [periplasm] + L-Valine [periplasm] <-> H+ [cytosol] + L-Valine [cytosol]
   Genes: brnQ [WP_011060055_1]

158. Vanillateproton symport transport (VANKpp)
   H+ [periplasm] + Vanillate [periplasm] <-> H+ [cytosol] + Vanillate [cytosol]
   Genes: WP_041752313.1

159. Vanillinproton symport transport (VNLNpp)
   H+ [periplasm] + Vanillin [periplasm] <-> H+ [cytosol] + Vanillin [cytosol]
   Genes: WP_041752313.1

160. Xanthine transport in via proton symport (periplasm) (XANt2pp)
   H+ [periplasm] + Xanthine [periplasm] -> H+ [cytosol] + Xanthine [cytosol]
   Genes: PPRCHA0_RS16340 [WP_011061444_1]

161. Xanthine reversible transport (periplasm) (XANtpp)
   Xanthine [periplasm] <-> Xanthine [cytosol]

162. L-arginine transport via ABC system (periplasm) (ARGabcpp), EC 3.6.3.21
   ATP [cytosol] + H2O [cytosol] + L-Arginine [periplasm] -> ADP [cytosol] + L-Arginine [cytosol] + H+ [cytosol] + Phosphate [cytosol]
   Genes: (PPRCHA0_RS02235 [WP_015633854_1] and PPRCHA0_RS12435 [WP_015635132_1]) or (PPRCHA0_RS06680 [WP_011059608_1] and PPRCHA0_RS06685 [WP_011059609_1] and PPRCHA0_RS06670 [WP_015634391_1]) or (PPRCHA0_RS05515 [WP_011059399_1] and PPRCHA0_RS05525 [WP_011059401_1] and PPRCHA0_RS05530 [WP_011059402_1] and PPRCHA0_RS05520 [WP_015634253_1]) or (PPRCHA0_RS06680 [WP_011059608_1] and PPRCHA0_RS06685 [WP_011059609_1] and PPRCHA0_RS06670 [WP_015634391_1] and PPRCHA0_RS06690 [WP_015634393_1]) or (PPRCHA0_RS06680 [WP_011059608_1] and PPRCHA0_RS06685 [WP_011059609_1] and PPRCHA0_RS06670 [WP_015634391_1] and PPRCHA0_RS15840 [WP_015635653_1]) or (PPRCHA0_RS23555 [WP_011062773_1] and PPRCHA0_RS23570 [WP_011062776_1] and PPRCHA0_RS23575 [WP_011062777_1] and PPRCHA0_RS23565 [WP_015636682_1])

163. Arginine/agmatine antiport (periplasm) (ARGAGMt7pp)
   Agmatine [cytosol] + L-Arginine [periplasm] <-> L-Arginine [cytosol] + Agmatine [periplasm]

164. Arginine/ornithine antiporter (periplasm) (ARGORNt7pp)
   Ornithine [cytosol] + L-Arginine [periplasm] <-> L-Arginine [cytosol] + Ornithine [periplasm]
   Genes: arcD [WP_011062888_1]

165. L-arginine transport out via proton antiport (cytoplasm to periplasm) (ARGt3pp)
   L-Arginine [cytosol] + H+ [periplasm] -> H+ [cytosol] + L-Arginine [periplasm]
   Genes: PPRCHA0_RS24610 [WP_011063079_1]

166. Ornithine transport via ABC system (periplasm) (ORNabcpp), EC 3.6.3.21
   ATP [cytosol] + H2O [cytosol] + Ornithine [periplasm] -> ADP [cytosol] + H+ [cytosol] + Ornithine [cytosol] + Phosphate [cytosol]
   Genes: (PPRCHA0_RS06680 [WP_011059608_1] and PPRCHA0_RS06685 [WP_011059609_1] and PPRCHA0_RS06670 [WP_015634391_1]) or (PPRCHA0_RS06680 [WP_011059608_1] and PPRCHA0_RS06685 [WP_011059609_1] and PPRCHA0_RS06670 [WP_015634391_1] and PPRCHA0_RS06690 [WP_015634393_1]) or (PPRCHA0_RS06680 [WP_011059608_1] and PPRCHA0_RS06685 [WP_011059609_1] and PPRCHA0_RS06670 [WP_015634391_1] and PPRCHA0_RS15840 [WP_015635653_1]) or (PPRCHA0_RS23555 [WP_011062773_1] and PPRCHA0_RS23570 [WP_011062776_1] and PPRCHA0_RS23575 [WP_011062777_1] and PPRCHA0_RS23565 [WP_015636682_1])

167. L-cysteine uptake via ABC system (periplasm) (CYSabcpp), EC 3.6.3.21
   ATP [cytosol] + H2O [cytosol] + L-Cysteine [periplasm] -> ADP [cytosol] + L-Cysteine [cytosol] + H+ [cytosol] + Phosphate [cytosol]
   Genes: tcyJ [WP_011058628_1] and tcyN [WP_015633745_1] and tcyL [WP_015633746_1]

168. L-cysteine export via facilitated transport (CYStpp)
   L-Cysteine [cytosol] -> L-Cysteine [periplasm]
   Genes: PPRCHA0_RS04180 [WP_015634081_1] or PPRCHA0_RS21650 [WP_015636467_1]

169. D-arabinose transport via proton symport (periplasm) (DARBt2rpp)
   H+ [periplasm] + D Arabinose [periplasm] -> H+ [cytosol] + D Arabinose [cytosol]
   Genes: PPRCHA0_RS05600 [WP_015634262_1]

170. D-arabinose transport via proton antiport (periplasm) (DARBt3ipp)
   H+ [periplasm] + D Arabinose [cytosol] -> H+ [cytosol] + D Arabinose [periplasm]
   Genes: cra [WP_011059214_1] or PPRCHA0_RS18140 [WP_011061784_1]

171. Glutathione export via ABC system (cytoplasm to periplasm) (GTHRDabc2pp)
   ATP [cytosol] + Reduced glutathione [cytosol] + H2O [cytosol] -> ADP [cytosol] + H+ [cytosol] + Phosphate [cytosol] + Reduced glutathione [periplasm]

172. Reduced glutathione via ABC system (periplasm) (GTHRDabcpp)
   ATP [cytosol] + H2O [cytosol] + Reduced glutathione [periplasm] -> ADP [cytosol] + Reduced glutathione [cytosol] + H+ [cytosol] + Phosphate [cytosol]
   Genes: PPRCHA0_RS15220 [WP_015635551_1] and PPRCHA0_RS16365 [WP_015635723_1] and PPRCHA0_RS17060 [WP_015635822_1] and WP_041752276.1

173. Indole transport via proton symport, irreversible (periplasm) (INDOLEt2pp)
   H+ [cytosol] + Indole [cytosol] -> H+ [periplasm] + Indole [periplasm]
   Genes: emhA [WP_015634435_1] or PPRCHA0_RS13355 [WP_015635274_1] or (PPRCHA0_RS16890 [WP_011061553_1] and PPRCHA0_RS07005 [WP_041751993_1]) or (emhA [WP_015634435_1] and PPRCHA0_RS07005 [WP_041751993_1]) or (PPRCHA0_RS02855 [WP_011058910_1] and PPRCHA0_RS16890 [WP_011061553_1] and PPRCHA0_RS16895 [WP_015635799_1]) or (PPRCHA0_RS02855 [WP_011058910_1] and PPRCHA0_RS16890 [WP_011061553_1] and PPRCHA0_RS07005 [WP_041751993_1])

174. Indole transport via proton symport, reversible (periplasm) (INDOLEt2rpp)
   H+ [periplasm] + Indole [periplasm] <-> H+ [cytosol] + Indole [cytosol]

175. L-lysine transport via ABC system (periplasm) (LYSabcpp), EC 3.6.3.21
   ATP [cytosol] + H2O [cytosol] + L-Lysine [periplasm] -> ADP [cytosol] + H+ [cytosol] + L-Lysine [cytosol] + Phosphate [cytosol]
   Genes: (PPRCHA0_RS02235 [WP_015633854_1] and PPRCHA0_RS12435 [WP_015635132_1]) or (PPRCHA0_RS06680 [WP_011059608_1] and PPRCHA0_RS06685 [WP_011059609_1] and PPRCHA0_RS06670 [WP_015634391_1]) or (PPRCHA0_RS01830 [WP_011058716_1] and PPRCHA0_RS01835 [WP_011058717_1] and PPRCHA0_RS01840 [WP_011058718_1] and PPRCHA0_RS01845 [WP_011058719_1]) or (PPRCHA0_RS06680 [WP_011059608_1] and PPRCHA0_RS06685 [WP_011059609_1] and PPRCHA0_RS06670 [WP_015634391_1] and PPRCHA0_RS06690 [WP_015634393_1]) or (PPRCHA0_RS06680 [WP_011059608_1] and PPRCHA0_RS06685 [WP_011059609_1] and PPRCHA0_RS06670 [WP_015634391_1] and PPRCHA0_RS15840 [WP_015635653_1]) or (PPRCHA0_RS23555 [WP_011062773_1] and PPRCHA0_RS23570 [WP_011062776_1] and PPRCHA0_RS23575 [WP_011062777_1] and PPRCHA0_RS23565 [WP_015636682_1]) or (PPRCHA0_RS11565 [WP_015634993_1] and PPRCHA0_RS11570 [WP_015634994_1] and PPRCHA0_RS11580 [WP_015634996_1] and PPRCHA0_RS11585 [WP_015634997_1])

176. L-lysine transport out via proton antiport (cytoplasm to periplasm) (LYSt3pp)
   L-Lysine [cytosol] + H+ [periplasm] -> H+ [cytosol] + L-Lysine [periplasm]
   Genes: PPRCHA0_RS24610 [WP_011063079_1] or PPRCHA0_RS21435 [WP_015636435_1]

177. Melibiose transport in via symport (periplasm) (MELIBt2pp)
   H+ [periplasm] + Melibiose [periplasm] -> H+ [cytosol] + Melibiose [cytosol]

178. Melibiose transport in via antiport (periplasm) (MELIBt3ipp)
   Melibiose [cytosol] + H+ [periplasm] -> H+ [cytosol] + Melibiose [periplasm]
   Genes: PPRCHA0_RS18140 [WP_011061784_1]

179. Spermidine transport via ABC system (periplasm) (SPMDabcpp), EC 3.6.3.31
   ATP [cytosol] + H2O [cytosol] + Spermidine [periplasm] -> ADP [cytosol] + H+ [cytosol] + Phosphate [cytosol] + Spermidine [cytosol]
   Genes: PPRCHA0_RS28575 [WP_011063814_1] and PPRCHA0_RS28580 [WP_011063815_1] and PPRCHA0_RS28585 [WP_011063816_1] and PPRCHA0_RS28590 [WP_015637246_1]

180. Spermidine transport out via proton antiport (periplasm) (SPMDt3pp)
   Spermidine [cytosol] + H+ [periplasm] -> H+ [cytosol] + Spermidine [periplasm]
   Genes: sugE [WP_011062672_1] or (PPRCHA0_RS02840 [WP_011058907_1] and sugE [WP_011062672_1])

181. Succinate transport via proton symport (2 H) (periplasm) (SUCCt2_2pp)
   2 H+ [periplasm] + Succinate [periplasm] -> 2 H+ [cytosol] + Succinate [cytosol]
   Genes: dctA [WP_011060795_1] or PPRCHA0_RS23300 [WP_015636658_1]

182. Tartrate/succinate antiporter (periplasm) (TARTRt7pp)
   Succinate [cytosol] + L-tartrate [periplasm] <-> L-tartrate [cytosol] + Succinate [periplasm]
   Genes: PPRCHA0_RS13340 [WP_015635272_1]

183. L-threonine transport via ABC system (periplasm) (THRabcpp)
   ATP [cytosol] + H2O [cytosol] + L-Threonine [periplasm] -> ADP [cytosol] + H+ [cytosol] + Phosphate [cytosol] + L-Threonine [cytosol]
   Genes: livG [WP_011059639_1] and PPRCHA0_RS06845 [WP_011059640_1] and livH [WP_011059641_1] and PPRCHA0_RS06855 [WP_011059642_1] and PPRCHA0_RS06835 [WP_015634412_1]

184. L-threonine efflux transport via proton antiport (periplasm) (THRt2pp)
   L-Threonine [cytosol] + H+ [periplasm] -> H+ [cytosol] + L-Threonine [periplasm]
   Genes: rhtA [WP_011062422_1] or PPRCHA0_RS25990 [WP_011063367_1] or PPRCHA0_RS09190 [WP_015634690_1]

185. L-threonine  via sodium symport (periplasm) (THRt4pp)
   Sodium [periplasm] + L-Threonine [periplasm] -> Sodium [cytosol] + L-Threonine [cytosol]
   Genes: sstT [WP_015636354_1]